Cardiolipin Biosynthesis CL(14:0/18:2(9Z,12Z)/18:2(9Z,12Z)/18:3(6Z,9Z,12Z)) (SMP0083191, PW084209)

Organism: Caenorhabditis elegans
Category: Metabolite Pathway / Metabolic

Summary
Cardiolipin (CL) is an important component of the inner mitochondrial membrane where it constitutes about 20% of the total lipid composition. It is essential for the optimal function of numerous enzymes that are involved in mitochondrial energy metabolism (Wikipedia). Cardiolipin biosynthesis occurs mainly in the mitochondria, but there also exists an alternative synthesis route for CDP-diacylglycerol that takes place in the endoplasmic reticulum. This second route may supplement this pathway. All membrane-localized enzymes are coloured dark green in the image. First, dihydroxyacetone phosphate (or glycerone phosphate) from glycolysis is used by the cytosolic enzyme glycerol-3-phosphate dehydrogenase [NAD(+)] to synthesize sn-glycerol 3-phosphate. Second, the mitochondrial outer membrane enzyme glycerol-3-phosphate acyltransferase esterifies an acyl-group to the sn-1 position of sn-glycerol 3-phosphate to form 1-acyl-sn-glycerol 3-phosphate (lysophosphatidic acid or LPA). Third, the enzyme 1-acyl-sn-glycerol-3-phosphate acyltransferase converts LPA into phosphatidic acid (PA or 1,2-diacyl-sn-glycerol 3-phosphate) by esterifying an acyl-group to the sn-2 position of the glycerol backbone. PA is then transferred to the inner mitochondrial membrane to continue cardiolipin synthesis. Fourth, magnesium-dependent phosphatidate cytidylyltransferase catalyzes the conversion of PA into CDP-diacylglycerol. Fifth, CDP-diacylglycerol--glycerol-3-phosphate 3-phosphatidyltransferase synthesizes phosphatidylglycerophosphate (PGP). Sixth, phosphatidylglycerophosphatase and protein-tyrosine phosphatase dephosphorylates PGP to form phosphatidylglycerol (PG). Last, cardiolipin synthase catalyzes the synthesis of cardiolipin by transferring a phosphatidyl group from a second CDP-diacylglycerol to PG.

Proteins
Probable glycerol-3-phosphate dehydrogenase 2 (gpdh-2, P34517); Probable cardiolipin synthase (CMP-forming) (crls-1, O01916); Uncharacterized protein (F13D11.3, Q19388); CDP-diacylglycerol--glycerol-3-phosphate 3-phosphatidyltransferase (pgs-1, Q9BL79); Phosphatidate cytidylyltransferase (cdgs-1, P53439); Putative 1-acyl-sn-glycerol-3-phosphate acyltransferase acl-1 (acl-1, Q93841); Probable glycerol-3-phosphate acyltransferase, mitochondrial (acl-6, Q22949)

Metabolites
CDP-DG(14:0/18:2(9Z,12Z)); CDP-DG(18:2(9Z,12Z)/18:3(6Z,9Z,12Z)); CL(14:0/18:2(9Z,12Z)/18:2(9Z,12Z)/18:3(6Z,9Z,12Z)); Coenzyme A; Cytidine monophosphate; Cytidine triphosphate; Dihydroxyacetone phosphate; Glycerol 3-phosphate; Hydrogen Ion; LPA(14:0/0:0); Linoleoyl-CoA; NAD; NADH; PA(14:0/18:2(9Z,12Z)); PG(14:0/18:2(9Z,12Z)); PGP(14:0/18:2(9Z,12Z)); Phosphate; Pyrophosphate; Tetradecanoyl-CoA; Water

Reactions
1. NADH + Dihydroxyacetone phosphate + Hydrogen Ion => NAD + Glycerol 3-phosphate; catalysed by Glycerol-3-phosphate dehydrogenase [NAD(+)], cytoplasmic (gpdh-2)
2. Tetradecanoyl-CoA + Glycerol 3-phosphate => Coenzyme A + LPA(14:0/0:0); catalysed by Probable glycerol-3-phosphate acyltransferase, mitochondrial (acl-6)
3. Linoleoyl-CoA + LPA(14:0/0:0) => Coenzyme A + PA(14:0/18:2(9Z,12Z)); catalysed by Putative 1-acyl-sn-glycerol-3-phosphate acyltransferase acl-1 (acl-1)
4. Transport: PA(14:0/18:2(9Z,12Z)) [Mitochondrial Outer Membrane] => PA(14:0/18:2(9Z,12Z)) [Mitochondrial Inner Membrane]
5. Cytidine triphosphate + PA(14:0/18:2(9Z,12Z)) => CDP-DG(14:0/18:2(9Z,12Z)) + Pyrophosphate; catalysed by Phosphatidate cytidylyltransferase (cdgs-1); EC 2.7.7.41
6. CDP-DG(14:0/18:2(9Z,12Z)) + Glycerol 3-phosphate => PGP(14:0/18:2(9Z,12Z)) + Cytidine monophosphate; catalysed by CDP-diacylglycerol--glycerol-3-phosphate 3-phosphatidyltransferase (pgs-1); EC 2.7.8.5
7. PGP(14:0/18:2(9Z,12Z)) + Water => PG(14:0/18:2(9Z,12Z)) + Phosphate; catalysed by Uncharacterized protein (F13D11.3)
8. CDP-DG(18:2(9Z,12Z)/18:3(6Z,9Z,12Z)) + PG(14:0/18:2(9Z,12Z)) => Cytidine monophosphate + CL(14:0/18:2(9Z,12Z)/18:2(9Z,12Z)/18:3(6Z,9Z,12Z)); catalysed by Probable cardiolipin synthase (CMP-forming) (crls-1)

Linked pathways
Glycolysis via Dihydroxyacetone phosphate

References
PMID 22409430, PMID 28978773, PMID 26121959, PMID 7906398, PMID 9851916, PMID 24449268